Lysine biosynthesis - Bdellovibrio bacteriovorus 109J
KEGG pathway bbac00300
Organism: Bdellovibrio bacteriovorus 109J (Prokaryotes > Bacteria > Bdellovibrionota > Bdellovibrio)
Derived from the reference map by orthology, which does not show that the pathway is active here.
Class: Metabolism > Amino acid metabolism

Lysine biosynthesis, succinyl-DAP pathway, aspartate => lysine (module M00016, partly present):
1) L-Aspartate => 4-Phospho-L-aspartate. ATP + L-Aspartate <=> ADP + 4-Phospho-L-aspartate (R00480, EC 2.7.2.4). Catalysed by aspartate kinase: EP01_12670, EP01_16990.
2) 4-Phospho-L-aspartate => L-Aspartate 4-semialdehyde. L-Aspartate 4-semialdehyde + Orthophosphate + NADP+ <=> 4-Phospho-L-aspartate + NADPH + H+ (R02291, EC 1.2.1.11). Catalysed by aspartate-semialdehyde dehydrogenase: EP01_14320.
3) L-Aspartate 4-semialdehyde => (2S,4S)-4-Hydroxy-2,3,4,5-tetrahydrodipicolinate. L-Aspartate 4-semialdehyde + Pyruvate <=> (2S,4S)-4-Hydroxy-2,3,4,5-tetrahydrodipicolinate + H2O (R10147, EC 4.3.3.7). Catalysed by 4-hydroxy-tetrahydrodipicolinate synthase: EP01_12255.
4) (2S,4S)-4-Hydroxy-2,3,4,5-tetrahydrodipicolinate => 2,3,4,5-Tetrahydrodipicolinate. 2,3,4,5-Tetrahydrodipicolinate + NAD+ + H2O <=> (2S,4S)-4-Hydroxy-2,3,4,5-tetrahydrodipicolinate + NADH + H+ (R04198, EC 1.17.1.8). Catalysed by 4-hydroxy-tetrahydrodipicolinate reductase: EP01_12260. Alternatively: 2,3,4,5-Tetrahydrodipicolinate + NADP+ + H2O <=> (2S,4S)-4-Hydroxy-2,3,4,5-tetrahydrodipicolinate + NADPH + H+ (R04199, EC 1.17.1.8). Catalysed by 4-hydroxy-tetrahydrodipicolinate reductase: EP01_12260.
5) 2,3,4,5-Tetrahydrodipicolinate => N-Succinyl-2-L-amino-6-oxoheptanedioate. Succinyl-CoA + 2,3,4,5-Tetrahydrodipicolinate + H2O <=> CoA + N-Succinyl-2-L-amino-6-oxoheptanedioate (R04365, EC 2.3.1.117). Catalysed by 2,3,4,5-tetrahydropyridine-2,6-dicarboxylate N-succinyltransferase: EP01_04980.
6) N-Succinyl-2-L-amino-6-oxoheptanedioate <=> N-Succinyl-LL-2,6-diaminoheptanedioate. Reaction R04475. No gene is listed for this step.
7) N-Succinyl-LL-2,6-diaminoheptanedioate => LL-2,6-Diaminoheptanedioate. Reaction R02734. No gene is listed for this step.
8) LL-2,6-Diaminoheptanedioate <=> meso-2,6-Diaminoheptanedioate (R02735, EC 5.1.1.7). Catalysed by diaminopimelate epimerase: EP01_12250.
9) meso-2,6-Diaminoheptanedioate => L-Lysine. meso-2,6-Diaminoheptanedioate <=> L-Lysine + CO2 (R00451, EC 4.1.1.20). Catalysed by diaminopimelate decarboxylase: EP01_04990.

Further reactions:
* meso-2,6-Diaminoheptanedioate => UDP-N-acetylmuramoyl-L-alanyl-gamma-D-glutamyl-meso-2,6-diaminopimelate. ATP + UDP-N-acetylmuramoyl-L-alanyl-D-glutamate + meso-2,6-Diaminoheptanedioate <=> ADP + Orthophosphate + UDP-N-acetylmuramoyl-L-alanyl-gamma-D-glutamyl-meso-2,6-diaminopimelate (R02788, EC 6.3.2.13). Catalysed by UDP-N-acetylmuramoyl-L-alanyl-D-glutamate--2,6-diaminopimelate ligase: EP01_01315.
* UDP-N-acetylmuramoyl-L-alanyl-gamma-D-glutamyl-meso-2,6-diaminopimelate => UDP-N-acetylmuramoyl-L-alanyl-D-glutamyl-6-carboxy-L-lysyl-D-alanyl-D-alanine. ATP + UDP-N-acetylmuramoyl-L-alanyl-gamma-D-glutamyl-meso-2,6-diaminopimelate + D-Alanyl-D-alanine <=> ADP + Orthophosphate + UDP-N-acetylmuramoyl-L-alanyl-D-glutamyl-6-carboxy-L-lysyl-D-alanyl-D-alanine (R04617, EC 6.3.2.10). Catalysed by UDP-N-acetylmuramoyl-tripeptide--D-alanyl-D-alanine ligase: EP01_01310.
